Metabolic pathways - Rhodococcus jostii (part 1 of 12)
KEGG pathway rha01100
Organism: Rhodococcus jostii (Prokaryotes > Bacteria > Actinomycetota > Rhodococcus)
Derived from the reference map by orthology, which does not show that the pathway is active here.
Class: Pathway map

## Fatty acid biosynthesis, elongation (module M00083, complete in this genome)
1. Acetyl-[acyl-carrier protein] + Malonyl-[acyl-carrier protein] <=> Acetoacetyl-[acp]. Acetyl-[acyl-carrier protein] + Malonyl-[acyl-carrier protein] <=> Acetoacetyl-[acp] + CO2 + Acyl-carrier protein (R04355, EC 2.3.1.-). Catalysed by fatty acid synthase, bacteria type: RHA1_ro01426.
2. Acetoacetyl-[acp] <=> (3R)-3-Hydroxybutanoyl-[acyl-carrier protein]. (3R)-3-Hydroxybutanoyl-[acyl-carrier protein] + NADP+ <=> Acetoacetyl-[acp] + NADPH + H+ (R04533, EC 1.1.1.100, 2.3.1.-). Catalysed by 3-oxoacyl-[acyl-carrier protein] reductase: RHA1_ro00004, RHA1_ro00404, RHA1_ro01501, RHA1_ro01621, RHA1_ro02340, RHA1_ro02724, RHA1_ro02735, RHA1_ro02844, RHA1_ro03008, RHA1_ro03028, RHA1_ro03213, RHA1_ro03214, RHA1_ro04597, RHA1_ro04900, RHA1_ro05199, RHA1_ro07280, RHA1_ro08448, RHA1_ro08469, RHA1_ro08508, RHA1_ro08631, RHA1_ro10131, fabG2 (RHA1_ro11023), fabG3 (RHA1_ro11162), RHA1_ro11180; fatty acid synthase, bacteria type: RHA1_ro01426.
3. (3R)-3-Hydroxybutanoyl-[acyl-carrier protein] <=> But-2-enoyl-[acyl-carrier protein]. (3R)-3-Hydroxybutanoyl-[acyl-carrier protein] <=> But-2-enoyl-[acyl-carrier protein] + H2O (R04428, EC 2.3.1.-). Catalysed by fatty acid synthase, bacteria type: RHA1_ro01426.
4. But-2-enoyl-[acyl-carrier protein] <=> Butyryl-[acp]. Butyryl-[acp] + NAD+ <=> But-2-enoyl-[acyl-carrier protein] + NADH + H+ (R04429, EC 2.3.1.-). Catalysed by fatty acid synthase, bacteria type: RHA1_ro01426.
5. Butyryl-[acp] + Malonyl-[acyl-carrier protein] <=> 3-Oxohexanoyl-[acp]. Butyryl-[acp] + Malonyl-[acyl-carrier protein] <=> 3-Oxohexanoyl-[acp] + CO2 + Acyl-carrier protein (R04952, EC 2.3.1.-). Catalysed by fatty acid synthase, bacteria type: RHA1_ro01426.
6. 3-Oxohexanoyl-[acp] <=> (3R)-3-Hydroxyhexanoyl-[acyl-carrier protein]. (3R)-3-Hydroxyhexanoyl-[acyl-carrier protein] + NADP+ <=> 3-Oxohexanoyl-[acp] + NADPH + H+ (R04953, EC 1.1.1.100, 2.3.1.-). Catalysed by 3-oxoacyl-[acyl-carrier protein] reductase: RHA1_ro00004, RHA1_ro00404, RHA1_ro01501, RHA1_ro01621, RHA1_ro02340, RHA1_ro02724, RHA1_ro02735, RHA1_ro02844, RHA1_ro03008, RHA1_ro03028, RHA1_ro03213, RHA1_ro03214, RHA1_ro04597, RHA1_ro04900, RHA1_ro05199, RHA1_ro07280, RHA1_ro08448, RHA1_ro08469, RHA1_ro08508, RHA1_ro08631, RHA1_ro10131, fabG2, fabG3, RHA1_ro11180; fatty acid synthase, bacteria type: RHA1_ro01426.
7. (3R)-3-Hydroxyhexanoyl-[acyl-carrier protein] <=> trans-Hex-2-enoyl-[acp]. (3R)-3-Hydroxyhexanoyl-[acyl-carrier protein] <=> trans-Hex-2-enoyl-[acp] + H2O (R04954, EC 2.3.1.-). Catalysed by fatty acid synthase, bacteria type: RHA1_ro01426.
8. trans-Hex-2-enoyl-[acp] <=> Hexanoyl-[acp]. Hexanoyl-[acp] + NAD+ <=> trans-Hex-2-enoyl-[acp] + NADH + H+ (R04955, EC 2.3.1.-). Catalysed by fatty acid synthase, bacteria type: RHA1_ro01426.
9. Hexanoyl-[acp] + Malonyl-[acyl-carrier protein] <=> 3-Oxooctanoyl-[acp]. Hexanoyl-[acp] + Malonyl-[acyl-carrier protein] <=> 3-Oxooctanoyl-[acp] + CO2 + Acyl-carrier protein (R04957, EC 2.3.1.-). Catalysed by fatty acid synthase, bacteria type: RHA1_ro01426.
10. 3-Oxooctanoyl-[acp] <=> (3R)-3-Hydroxyoctanoyl-[acyl-carrier protein]. (3R)-3-Hydroxyoctanoyl-[acyl-carrier protein] + NADP+ <=> 3-Oxooctanoyl-[acp] + NADPH + H+ (R04536, EC 1.1.1.100, 2.3.1.-). Catalysed by 3-oxoacyl-[acyl-carrier protein] reductase: RHA1_ro00004, RHA1_ro00404, RHA1_ro01501, RHA1_ro01621, RHA1_ro02340, RHA1_ro02724, RHA1_ro02735, RHA1_ro02844, RHA1_ro03008, RHA1_ro03028, RHA1_ro03213, RHA1_ro03214, RHA1_ro04597, RHA1_ro04900, RHA1_ro05199, RHA1_ro07280, RHA1_ro08448, RHA1_ro08469, RHA1_ro08508, RHA1_ro08631, RHA1_ro10131, fabG2, fabG3, RHA1_ro11180; fatty acid synthase, bacteria type: RHA1_ro01426.
11. (3R)-3-Hydroxyoctanoyl-[acyl-carrier protein] <=> trans-Oct-2-enoyl-[acp]. (3R)-3-Hydroxyoctanoyl-[acyl-carrier protein] <=> trans-Oct-2-enoyl-[acp] + H2O (R04537, EC 2.3.1.-). Catalysed by fatty acid synthase, bacteria type: RHA1_ro01426.
12. trans-Oct-2-enoyl-[acp] <=> Octanoyl-[acp]. Octanoyl-[acp] + NAD+ <=> trans-Oct-2-enoyl-[acp] + NADH + H+ (R04958, EC 2.3.1.-). Catalysed by fatty acid synthase, bacteria type: RHA1_ro01426.
13. Octanoyl-[acp] + Malonyl-[acyl-carrier protein] <=> 3-Oxodecanoyl-[acp]. Octanoyl-[acp] + Malonyl-[acyl-carrier protein] <=> 3-Oxodecanoyl-[acp] + CO2 + Acyl-carrier protein (R04960, EC 2.3.1.-). Catalysed by fatty acid synthase, bacteria type: RHA1_ro01426.
14. 3-Oxodecanoyl-[acp] <=> (3R)-3-Hydroxydecanoyl-[acyl-carrier protein]. (3R)-3-Hydroxydecanoyl-[acyl-carrier protein] + NADP+ <=> 3-Oxodecanoyl-[acp] + NADPH (R04534, EC 1.1.1.100, 2.3.1.-). Catalysed by 3-oxoacyl-[acyl-carrier protein] reductase: RHA1_ro00004, RHA1_ro00404, RHA1_ro01501, RHA1_ro01621, RHA1_ro02340, RHA1_ro02724, RHA1_ro02735, RHA1_ro02844, RHA1_ro03008, RHA1_ro03028, RHA1_ro03213, RHA1_ro03214, RHA1_ro04597, RHA1_ro04900, RHA1_ro05199, RHA1_ro07280, RHA1_ro08448, RHA1_ro08469, RHA1_ro08508, RHA1_ro08631, RHA1_ro10131, fabG2, fabG3, RHA1_ro11180; fatty acid synthase, bacteria type: RHA1_ro01426.
15. (3R)-3-Hydroxydecanoyl-[acyl-carrier protein] <=> trans-Dec-2-enoyl-[acp]. (3R)-3-Hydroxydecanoyl-[acyl-carrier protein] <=> trans-Dec-2-enoyl-[acp] + H2O (R04535, EC 2.3.1.-). Catalysed by fatty acid synthase, bacteria type: RHA1_ro01426.
16. trans-Dec-2-enoyl-[acp] <=> Decanoyl-[acp]. Decanoyl-[acp] + NAD+ <=> trans-Dec-2-enoyl-[acp] + NADH + H+ (R04961, EC 2.3.1.-). Catalysed by fatty acid synthase, bacteria type: RHA1_ro01426.
17. Decanoyl-[acp] + Malonyl-[acyl-carrier protein] <=> 3-Oxododecanoyl-[acp]. Decanoyl-[acp] + Malonyl-[acyl-carrier protein] <=> 3-Oxododecanoyl-[acp] + CO2 + Acyl-carrier protein (R04963, EC 2.3.1.-). Catalysed by fatty acid synthase, bacteria type: RHA1_ro01426.
18. 3-Oxododecanoyl-[acp] <=> (3R)-3-Hydroxydodecanoyl-[acyl-carrier protein]. (3R)-3-Hydroxydodecanoyl-[acyl-carrier protein] + NADP+ <=> 3-Oxododecanoyl-[acp] + NADPH + H+ (R04964, EC 1.1.1.100, 2.3.1.-). Catalysed by 3-oxoacyl-[acyl-carrier protein] reductase: RHA1_ro00004, RHA1_ro00404, RHA1_ro01501, RHA1_ro01621, RHA1_ro02340, RHA1_ro02724, RHA1_ro02735, RHA1_ro02844, RHA1_ro03008, RHA1_ro03028, RHA1_ro03213, RHA1_ro03214, RHA1_ro04597, RHA1_ro04900, RHA1_ro05199, RHA1_ro07280, RHA1_ro08448, RHA1_ro08469, RHA1_ro08508, RHA1_ro08631, RHA1_ro10131, fabG2, fabG3, RHA1_ro11180; fatty acid synthase, bacteria type: RHA1_ro01426.
19. (3R)-3-Hydroxydodecanoyl-[acyl-carrier protein] <=> trans-Dodec-2-enoyl-[acp]. (3R)-3-Hydroxydodecanoyl-[acyl-carrier protein] <=> trans-Dodec-2-enoyl-[acp] + H2O (R04965, EC 2.3.1.-). Catalysed by fatty acid synthase, bacteria type: RHA1_ro01426.
20. trans-Dodec-2-enoyl-[acp] <=> Dodecanoyl-[acyl-carrier protein]. Dodecanoyl-[acyl-carrier protein] + NAD+ <=> trans-Dodec-2-enoyl-[acp] + NADH + H+ (R04724, EC 2.3.1.-). Catalysed by fatty acid synthase, bacteria type: RHA1_ro01426.
21. Dodecanoyl-[acyl-carrier protein] + Malonyl-[acyl-carrier protein] <=> 3-Oxotetradecanoyl-[acp]. Dodecanoyl-[acyl-carrier protein] + Malonyl-[acyl-carrier protein] <=> 3-Oxotetradecanoyl-[acp] + CO2 + Acyl-carrier protein (R04726, EC 2.3.1.-). Catalysed by fatty acid synthase, bacteria type: RHA1_ro01426.
22. 3-Oxotetradecanoyl-[acp] <=> (3R)-3-Hydroxytetradecanoyl-[acyl-carrier protein]. (3R)-3-Hydroxytetradecanoyl-[acyl-carrier protein] + NADP+ <=> 3-Oxotetradecanoyl-[acp] + NADPH + H+ (R04566, EC 1.1.1.100, 2.3.1.-). Catalysed by 3-oxoacyl-[acyl-carrier protein] reductase: RHA1_ro00004, RHA1_ro00404, RHA1_ro01501, RHA1_ro01621, RHA1_ro02340, RHA1_ro02724, RHA1_ro02735, RHA1_ro02844, RHA1_ro03008, RHA1_ro03028, RHA1_ro03213, RHA1_ro03214, RHA1_ro04597, RHA1_ro04900, RHA1_ro05199, RHA1_ro07280, RHA1_ro08448, RHA1_ro08469, RHA1_ro08508, RHA1_ro08631, RHA1_ro10131, fabG2, fabG3, RHA1_ro11180; fatty acid synthase, bacteria type: RHA1_ro01426.
23. (3R)-3-Hydroxytetradecanoyl-[acyl-carrier protein] <=> trans-Tetradec-2-enoyl-[acp]. (3R)-3-Hydroxytetradecanoyl-[acyl-carrier protein] <=> trans-Tetradec-2-enoyl-[acp] + H2O (R04568, EC 2.3.1.-). Catalysed by fatty acid synthase, bacteria type: RHA1_ro01426.
24. trans-Tetradec-2-enoyl-[acp] <=> Tetradecanoyl-[acp]. Tetradecanoyl-[acp] + NAD+ <=> trans-Tetradec-2-enoyl-[acp] + NADH + H+ (R04966, EC 2.3.1.-). Catalysed by fatty acid synthase, bacteria type: RHA1_ro01426.
25. Tetradecanoyl-[acp] + Malonyl-[acyl-carrier protein] <=> 3-Oxohexadecanoyl-[acp]. Tetradecanoyl-[acp] + Malonyl-[acyl-carrier protein] <=> 3-Oxohexadecanoyl-[acp] + CO2 + Acyl-carrier protein (R04968, EC 2.3.1.-). Catalysed by fatty acid synthase, bacteria type: RHA1_ro01426.
26. 3-Oxohexadecanoyl-[acp] <=> (3R)-3-Hydroxypalmitoyl-[acyl-carrier protein]. (3R)-3-Hydroxypalmitoyl-[acyl-carrier protein] + NADP+ <=> 3-Oxohexadecanoyl-[acp] + NADPH + H+ (R04543, EC 1.1.1.100, 2.3.1.-). Catalysed by 3-oxoacyl-[acyl-carrier protein] reductase: RHA1_ro00004, RHA1_ro00404, RHA1_ro01501, RHA1_ro01621, RHA1_ro02340, RHA1_ro02724, RHA1_ro02735, RHA1_ro02844, RHA1_ro03008, RHA1_ro03028, RHA1_ro03213, RHA1_ro03214, RHA1_ro04597, RHA1_ro04900, RHA1_ro05199, RHA1_ro07280, RHA1_ro08448, RHA1_ro08469, RHA1_ro08508, RHA1_ro08631, RHA1_ro10131, fabG2, fabG3, RHA1_ro11180; fatty acid synthase, bacteria type: RHA1_ro01426.
27. (3R)-3-Hydroxypalmitoyl-[acyl-carrier protein] <=> trans-Hexadec-2-enoyl-[acp]. (3R)-3-Hydroxypalmitoyl-[acyl-carrier protein] <=> trans-Hexadec-2-enoyl-[acp] + H2O (R04544, EC 2.3.1.-). Catalysed by fatty acid synthase, bacteria type: RHA1_ro01426.
28. trans-Hexadec-2-enoyl-[acp] <=> Hexadecanoyl-[acp]. Hexadecanoyl-[acp] + NAD+ <=> trans-Hexadec-2-enoyl-[acp] + NADH + H+ (R04969, EC 2.3.1.-). Catalysed by fatty acid synthase, bacteria type: RHA1_ro01426.

## beta-Oxidation (module M00087, complete in this genome)
1. Palmitoyl-CoA <=> trans-Hexadec-2-enoyl-CoA. Palmitoyl-CoA + FAD <=> trans-Hexadec-2-enoyl-CoA + FADH2 (R01279, EC 1.3.3.6, 1.3.8.7, 1.3.8.8). Catalysed by acyl-CoA oxidase: RHA1_ro02047; acyl-CoA dehydrogenase: RHA1_ro01504, RHA1_ro01875, RHA1_ro01932, RHA1_ro02336, RHA1_ro02341, RHA1_ro02696, RHA1_ro03058, RHA1_ro03059, RHA1_ro03093, RHA1_ro03612, RHA1_ro03965, RHA1_ro04754, RHA1_ro05713, RHA1_ro05756, RHA1_ro05896, RHA1_ro06399, RHA1_ro06629, RHA1_ro06682, RHA1_ro08438, RHA1_ro09029, RHA1_ro10128, RHA1_ro10306, RHA1_ro10357; long-chain-acyl-CoA dehydrogenase: RHA1_ro00550, RHA1_ro02297, RHA1_ro02627, RHA1_ro02715, RHA1_ro03954, RHA1_ro06787, RHA1_ro07119, RHA1_ro08138, RHA1_ro10332.
2. trans-Hexadec-2-enoyl-CoA <=> (S)-3-Hydroxyhexadecanoyl-CoA. (S)-3-Hydroxyhexadecanoyl-CoA <=> trans-Hexadec-2-enoyl-CoA + H2O (R04738, EC 4.2.1.17). Catalysed by enoyl-CoA hydratase: RHA1_ro01538, RHA1_ro04094, RHA1_ro06453, RHA1_ro07071, RHA1_ro09031; 3-hydroxyacyl-CoA dehydrogenase / enoyl-CoA hydratase / 3-hydroxybutyryl-CoA epimerase: fadB1 (RHA1_ro04205), fadB2 (RHA1_ro06116).
3. (S)-3-Hydroxyhexadecanoyl-CoA <=> 3-Oxopalmitoyl-CoA. (S)-3-Hydroxyhexadecanoyl-CoA + NAD+ <=> 3-Oxopalmitoyl-CoA + NADH + H+ (R04737, EC 1.1.1.35). Catalysed by 3-hydroxyacyl-CoA dehydrogenase / enoyl-CoA hydratase / 3-hydroxybutyryl-CoA epimerase: fadB1, fadB2.
4. 3-Oxopalmitoyl-CoA <=> Tetradecanoyl-CoA + Acetyl-CoA. Tetradecanoyl-CoA + Acetyl-CoA <=> CoA + 3-Oxopalmitoyl-CoA (R03991, EC 2.3.1.16). Catalysed by acetyl-CoA acyltransferase: RHA1_ro02294, RHA1_ro03951, RHA1_ro05064, RHA1_ro05543, RHA1_ro06853, RHA1_ro10318, RHA1_ro11185.
5. Tetradecanoyl-CoA <=> trans-Tetradec-2-enoyl-CoA. Tetradecanoyl-CoA + FAD <=> trans-Tetradec-2-enoyl-CoA + FADH2 (R03990, EC 1.3.3.6, 1.3.8.7, 1.3.8.8). Catalysed by acyl-CoA oxidase: RHA1_ro02047; acyl-CoA dehydrogenase: RHA1_ro01504, RHA1_ro01875, RHA1_ro01932, RHA1_ro02336, RHA1_ro02341, RHA1_ro02696, RHA1_ro03058, RHA1_ro03059, RHA1_ro03093, RHA1_ro03612, RHA1_ro03965, RHA1_ro04754, RHA1_ro05713, RHA1_ro05756, RHA1_ro05896, RHA1_ro06399, RHA1_ro06629, RHA1_ro06682, RHA1_ro08438, RHA1_ro09029, RHA1_ro10128, RHA1_ro10306, RHA1_ro10357; long-chain-acyl-CoA dehydrogenase: RHA1_ro00550, RHA1_ro02297, RHA1_ro02627, RHA1_ro02715, RHA1_ro03954, RHA1_ro06787, RHA1_ro07119, RHA1_ro08138, RHA1_ro10332.
6. trans-Tetradec-2-enoyl-CoA <=> (S)-3-Hydroxytetradecanoyl-CoA. (S)-3-Hydroxytetradecanoyl-CoA <=> trans-Tetradec-2-enoyl-CoA + H2O (R04740, EC 4.2.1.17). Catalysed by enoyl-CoA hydratase: RHA1_ro01538, RHA1_ro04094, RHA1_ro06453, RHA1_ro07071, RHA1_ro09031; 3-hydroxyacyl-CoA dehydrogenase / enoyl-CoA hydratase / 3-hydroxybutyryl-CoA epimerase: fadB1, fadB2.
7. (S)-3-Hydroxytetradecanoyl-CoA <=> 3-Oxotetradecanoyl-CoA. (S)-3-Hydroxytetradecanoyl-CoA + NAD+ <=> 3-Oxotetradecanoyl-CoA + NADH (R04739, EC 1.1.1.35). Catalysed by 3-hydroxyacyl-CoA dehydrogenase / enoyl-CoA hydratase / 3-hydroxybutyryl-CoA epimerase: fadB1, fadB2.
8. 3-Oxotetradecanoyl-CoA <=> Lauroyl-CoA + Acetyl-CoA. Lauroyl-CoA + Acetyl-CoA <=> CoA + 3-Oxotetradecanoyl-CoA (R03858, EC 2.3.1.16). Catalysed by acetyl-CoA acyltransferase: RHA1_ro02294, RHA1_ro03951, RHA1_ro05064, RHA1_ro05543, RHA1_ro06853, RHA1_ro10318, RHA1_ro11185.
9. Lauroyl-CoA <=> 2-trans-Dodecenoyl-CoA. Lauroyl-CoA + FAD <=> 2-trans-Dodecenoyl-CoA + FADH2 (R03857, EC 1.3.3.6, 1.3.8.7, 1.3.8.8). Catalysed by acyl-CoA oxidase: RHA1_ro02047; acyl-CoA dehydrogenase: RHA1_ro01504, RHA1_ro01875, RHA1_ro01932, RHA1_ro02336, RHA1_ro02341, RHA1_ro02696, RHA1_ro03058, RHA1_ro03059, RHA1_ro03093, RHA1_ro03612, RHA1_ro03965, RHA1_ro04754, RHA1_ro05713, RHA1_ro05756, RHA1_ro05896, RHA1_ro06399, RHA1_ro06629, RHA1_ro06682, RHA1_ro08438, RHA1_ro09029, RHA1_ro10128, RHA1_ro10306, RHA1_ro10357; long-chain-acyl-CoA dehydrogenase: RHA1_ro00550, RHA1_ro02297, RHA1_ro02627, RHA1_ro02715, RHA1_ro03954, RHA1_ro06787, RHA1_ro07119, RHA1_ro08138, RHA1_ro10332.
10. 2-trans-Dodecenoyl-CoA <=> (S)-3-Hydroxydodecanoyl-CoA. (S)-3-Hydroxydodecanoyl-CoA <=> 2-trans-Dodecenoyl-CoA + H2O (R04170, EC 4.2.1.17). Catalysed by enoyl-CoA hydratase: RHA1_ro01538, RHA1_ro04094, RHA1_ro06453, RHA1_ro07071, RHA1_ro09031; 3-hydroxyacyl-CoA dehydrogenase / enoyl-CoA hydratase / 3-hydroxybutyryl-CoA epimerase: fadB1, fadB2.
11. (S)-3-Hydroxydodecanoyl-CoA <=> 3-Oxododecanoyl-CoA. (S)-3-Hydroxydodecanoyl-CoA + NAD+ <=> 3-Oxododecanoyl-CoA + NADH + H+ (R04741, EC 1.1.1.35). Catalysed by 3-hydroxyacyl-CoA dehydrogenase / enoyl-CoA hydratase / 3-hydroxybutyryl-CoA epimerase: fadB1, fadB2.
12. 3-Oxododecanoyl-CoA <=> Decanoyl-CoA + Acetyl-CoA. Decanoyl-CoA + Acetyl-CoA <=> CoA + 3-Oxododecanoyl-CoA (R04742, EC 2.3.1.16). Catalysed by acetyl-CoA acyltransferase: RHA1_ro02294, RHA1_ro03951, RHA1_ro05064, RHA1_ro05543, RHA1_ro06853, RHA1_ro10318, RHA1_ro11185.
13. Decanoyl-CoA <=> trans-Dec-2-enoyl-CoA. Decanoyl-CoA + FAD <=> trans-Dec-2-enoyl-CoA + FADH2 (R04754, EC 1.3.3.6, 1.3.8.7, 1.3.8.8). Catalysed by acyl-CoA oxidase: RHA1_ro02047; acyl-CoA dehydrogenase: RHA1_ro01504, RHA1_ro01875, RHA1_ro01932, RHA1_ro02336, RHA1_ro02341, RHA1_ro02696, RHA1_ro03058, RHA1_ro03059, RHA1_ro03093, RHA1_ro03612, RHA1_ro03965, RHA1_ro04754, RHA1_ro05713, RHA1_ro05756, RHA1_ro05896, RHA1_ro06399, RHA1_ro06629, RHA1_ro06682, RHA1_ro08438, RHA1_ro09029, RHA1_ro10128, RHA1_ro10306, RHA1_ro10357; long-chain-acyl-CoA dehydrogenase: RHA1_ro00550, RHA1_ro02297, RHA1_ro02627, RHA1_ro02715, RHA1_ro03954, RHA1_ro06787, RHA1_ro07119, RHA1_ro08138, RHA1_ro10332.
14. trans-Dec-2-enoyl-CoA <=> (S)-Hydroxydecanoyl-CoA. (S)-Hydroxydecanoyl-CoA <=> trans-Dec-2-enoyl-CoA + H2O (R04744, EC 4.2.1.17). Catalysed by enoyl-CoA hydratase: RHA1_ro01538, RHA1_ro04094, RHA1_ro06453, RHA1_ro07071, RHA1_ro09031; 3-hydroxyacyl-CoA dehydrogenase / enoyl-CoA hydratase / 3-hydroxybutyryl-CoA epimerase: fadB1, fadB2.
15. (S)-Hydroxydecanoyl-CoA <=> 3-Oxodecanoyl-CoA. Reaction R04743. No gene is listed for this step.
16. 3-Oxodecanoyl-CoA <=> Octanoyl-CoA + Acetyl-CoA. Octanoyl-CoA + Acetyl-CoA <=> CoA + 3-Oxodecanoyl-CoA (R03778, EC 2.3.1.16). Catalysed by acetyl-CoA acyltransferase: RHA1_ro02294, RHA1_ro03951, RHA1_ro05064, RHA1_ro05543, RHA1_ro06853, RHA1_ro10318, RHA1_ro11185.
17. Octanoyl-CoA <=> trans-Oct-2-enoyl-CoA. Octanoyl-CoA + FAD <=> trans-Oct-2-enoyl-CoA + FADH2 (R03777, EC 1.3.3.6, 1.3.8.7, 1.3.8.8). Catalysed by acyl-CoA oxidase: RHA1_ro02047; acyl-CoA dehydrogenase: RHA1_ro01504, RHA1_ro01875, RHA1_ro01932, RHA1_ro02336, RHA1_ro02341, RHA1_ro02696, RHA1_ro03058, RHA1_ro03059, RHA1_ro03093, RHA1_ro03612, RHA1_ro03965, RHA1_ro04754, RHA1_ro05713, RHA1_ro05756, RHA1_ro05896, RHA1_ro06399, RHA1_ro06629, RHA1_ro06682, RHA1_ro08438, RHA1_ro09029, RHA1_ro10128, RHA1_ro10306, RHA1_ro10357; long-chain-acyl-CoA dehydrogenase: RHA1_ro00550, RHA1_ro02297, RHA1_ro02627, RHA1_ro02715, RHA1_ro03954, RHA1_ro06787, RHA1_ro07119, RHA1_ro08138, RHA1_ro10332.
18. trans-Oct-2-enoyl-CoA <=> (S)-3-Hydroxyoctanoyl-CoA. (S)-3-Hydroxyoctanoyl-CoA <=> trans-Oct-2-enoyl-CoA + H2O (R04746, EC 4.2.1.17). Catalysed by enoyl-CoA hydratase: RHA1_ro01538, RHA1_ro04094, RHA1_ro06453, RHA1_ro07071, RHA1_ro09031; 3-hydroxyacyl-CoA dehydrogenase / enoyl-CoA hydratase / 3-hydroxybutyryl-CoA epimerase: fadB1, fadB2.
19. (S)-3-Hydroxyoctanoyl-CoA <=> 3-Oxooctanoyl-CoA. (S)-3-Hydroxyoctanoyl-CoA + NAD+ <=> 3-Oxooctanoyl-CoA + NADH + H+ (R04745, EC 1.1.1.35). Catalysed by 3-hydroxyacyl-CoA dehydrogenase / enoyl-CoA hydratase / 3-hydroxybutyryl-CoA epimerase: fadB1, fadB2.
20. 3-Oxooctanoyl-CoA <=> Hexanoyl-CoA + Acetyl-CoA. Hexanoyl-CoA + Acetyl-CoA <=> CoA + 3-Oxooctanoyl-CoA (R04747, EC 2.3.1.16). Catalysed by acetyl-CoA acyltransferase: RHA1_ro02294, RHA1_ro03951, RHA1_ro05064, RHA1_ro05543, RHA1_ro06853, RHA1_ro10318, RHA1_ro11185.
21. Hexanoyl-CoA <=> trans-Hex-2-enoyl-CoA. Hexanoyl-CoA + FAD <=> trans-Hex-2-enoyl-CoA + FADH2 (R04751, EC 1.3.3.6, 1.3.8.7, 1.3.8.8). Catalysed by acyl-CoA oxidase: RHA1_ro02047; acyl-CoA dehydrogenase: RHA1_ro01504, RHA1_ro01875, RHA1_ro01932, RHA1_ro02336, RHA1_ro02341, RHA1_ro02696, RHA1_ro03058, RHA1_ro03059, RHA1_ro03093, RHA1_ro03612, RHA1_ro03965, RHA1_ro04754, RHA1_ro05713, RHA1_ro05756, RHA1_ro05896, RHA1_ro06399, RHA1_ro06629, RHA1_ro06682, RHA1_ro08438, RHA1_ro09029, RHA1_ro10128, RHA1_ro10306, RHA1_ro10357; long-chain-acyl-CoA dehydrogenase: RHA1_ro00550, RHA1_ro02297, RHA1_ro02627, RHA1_ro02715, RHA1_ro03954, RHA1_ro06787, RHA1_ro07119, RHA1_ro08138, RHA1_ro10332.
22. trans-Hex-2-enoyl-CoA <=> (S)-Hydroxyhexanoyl-CoA. (S)-Hydroxyhexanoyl-CoA <=> trans-Hex-2-enoyl-CoA + H2O (R04749, EC 4.2.1.17). Catalysed by enoyl-CoA hydratase: RHA1_ro01538, RHA1_ro04094, RHA1_ro06453, RHA1_ro07071, RHA1_ro09031; 3-hydroxyacyl-CoA dehydrogenase / enoyl-CoA hydratase / 3-hydroxybutyryl-CoA epimerase: fadB1, fadB2.
23. (S)-Hydroxyhexanoyl-CoA <=> 3-Oxohexanoyl-CoA. (S)-Hydroxyhexanoyl-CoA + NAD+ <=> 3-Oxohexanoyl-CoA + NADH + H+ (R04748, EC 1.1.1.35). Catalysed by 3-hydroxyacyl-CoA dehydrogenase / enoyl-CoA hydratase / 3-hydroxybutyryl-CoA epimerase: fadB1, fadB2.
24. 3-Oxohexanoyl-CoA <=> Butanoyl-CoA + Acetyl-CoA. Acetyl-CoA + Butanoyl-CoA <=> CoA + 3-Oxohexanoyl-CoA (R01177, EC 2.3.1.16, 2.3.1.9). Catalysed by acetyl-CoA C-acetyltransferase: RHA1_ro00399, pcaF (RHA1_ro01340), RHA1_ro01455, RHA1_ro01623, RHA1_ro01876, catF (RHA1_ro02517), RHA1_ro02734, RHA1_ro03022, RHA1_ro03024, RHA1_ro03391, RHA1_ro03460, RHA1_ro03892, RHA1_ro04204, RHA1_ro04599, RHA1_ro04678, RHA1_ro04683, RHA1_ro05200, RHA1_ro05257, RHA1_ro05686, RHA1_ro05815, RHA1_ro05841, RHA1_ro06115, RHA1_ro08871; acetyl-CoA acyltransferase: RHA1_ro02294, RHA1_ro03951, RHA1_ro05064, RHA1_ro05543, RHA1_ro06853, RHA1_ro10318, RHA1_ro11185.
25. Butanoyl-CoA <=> Crotonoyl-CoA. Butanoyl-CoA + FAD <=> FADH2 + Crotonoyl-CoA (R01175, EC 1.3.3.6, 1.3.8.7). Catalysed by acyl-CoA oxidase: RHA1_ro02047; acyl-CoA dehydrogenase: RHA1_ro01504, RHA1_ro01875, RHA1_ro01932, RHA1_ro02336, RHA1_ro02341, RHA1_ro02696, RHA1_ro03058, RHA1_ro03059, RHA1_ro03093, RHA1_ro03612, RHA1_ro03965, RHA1_ro04754, RHA1_ro05713, RHA1_ro05756, RHA1_ro05896, RHA1_ro06399, RHA1_ro06629, RHA1_ro06682, RHA1_ro08438, RHA1_ro09029, RHA1_ro10128, RHA1_ro10306, RHA1_ro10357.
26. Crotonoyl-CoA <=> (S)-3-Hydroxybutanoyl-CoA. (S)-3-Hydroxybutanoyl-CoA <=> Crotonoyl-CoA + H2O (R03026, EC 4.2.1.150, 4.2.1.17). Catalysed by enoyl-CoA hydratase: RHA1_ro01538, RHA1_ro04094, RHA1_ro06453, RHA1_ro07071, RHA1_ro09031; short-chain-enoyl-CoA hydratase: RHA1_ro11035; 3-hydroxyacyl-CoA dehydrogenase / enoyl-CoA hydratase / 3-hydroxybutyryl-CoA epimerase: fadB1, fadB2.
27. (S)-3-Hydroxybutanoyl-CoA <=> Acetoacetyl-CoA. (S)-3-Hydroxybutanoyl-CoA + NAD+ <=> Acetoacetyl-CoA + NADH + H+ (R01975, EC 1.1.1.35). Catalysed by 3-hydroxyacyl-CoA dehydrogenase / enoyl-CoA hydratase / 3-hydroxybutyryl-CoA epimerase: fadB1, fadB2.
28. Acetoacetyl-CoA <=> Acetyl-CoA. 2 Acetyl-CoA <=> CoA + Acetoacetyl-CoA (R00238, EC 2.3.1.16, 2.3.1.9). Catalysed by acetyl-CoA C-acetyltransferase: RHA1_ro00399, pcaF, RHA1_ro01455, RHA1_ro01623, RHA1_ro01876, catF, RHA1_ro02734, RHA1_ro03022, RHA1_ro03024, RHA1_ro03391, RHA1_ro03460, RHA1_ro03892, RHA1_ro04204, RHA1_ro04599, RHA1_ro04678, RHA1_ro04683, RHA1_ro05200, RHA1_ro05257, RHA1_ro05686, RHA1_ro05815, RHA1_ro05841, RHA1_ro06115, RHA1_ro08871; acetyl-CoA acyltransferase: RHA1_ro02294, RHA1_ro03951, RHA1_ro05064, RHA1_ro05543, RHA1_ro06853, RHA1_ro10318, RHA1_ro11185.

## Citrate cycle (TCA cycle, Krebs cycle) (module M00009, complete in this genome)
1. Acetyl-CoA + Oxaloacetate <=> Citrate. Citrate + CoA <=> Acetyl-CoA + H2O + Oxaloacetate (R00351, EC 2.3.3.1). Catalysed by citrate synthase: citA1 (RHA1_ro00355), RHA1_ro01610, citA2 (RHA1_ro04993), RHA1_ro04998, RHA1_ro06955, citA3 (RHA1_ro08450), citA4 (RHA1_ro08812).
2. Citrate <=> Isocitrate. Citrate <=> cis-Aconitate + H2O (R01325, EC 4.2.1.3). Catalysed by aconitate hydratase: acnA1 (RHA1_ro02399), acnA2 (RHA1_ro07207), acnA3 (RHA1_ro08266). Then: Isocitrate <=> cis-Aconitate + H2O (R01900, EC 4.2.1.3). Catalysed by aconitate hydratase: acnA1, acnA2, acnA3. Alternatively: Citrate <=> Isocitrate (R01324, EC 4.2.1.3). Catalysed by aconitate hydratase: acnA1, acnA2, acnA3.
3. Isocitrate <=> 2-Oxoglutarate. Isocitrate + NADP+ <=> Oxalosuccinate + NADPH + H+ (R01899, EC 1.1.1.42). Catalysed by isocitrate dehydrogenase: RHA1_ro00618, RHA1_ro06238. Then: Oxalosuccinate <=> 2-Oxoglutarate + CO2 (R00268, EC 1.1.1.42). Catalysed by isocitrate dehydrogenase: RHA1_ro00618, RHA1_ro06238. Alternatively: Isocitrate + NADP+ <=> 2-Oxoglutarate + CO2 + NADPH + H+ (R00267, EC 1.1.1.42). Catalysed by isocitrate dehydrogenase: RHA1_ro00618, RHA1_ro06238.
4. 2-Oxoglutarate + Enzyme N6-(lipoyl)lysine => [Dihydrolipoyllysine-residue succinyltransferase] S-succinyldihydrolipoyllysine. 2-Oxoglutarate + Thiamin diphosphate <=> 3-Carboxy-1-hydroxypropyl-ThPP + CO2 (R00621, EC 1.2.4.2). Catalysed by multifunctional 2-oxoglutarate metabolism enzyme: odhA (RHA1_ro06012). Then: 3-Carboxy-1-hydroxypropyl-ThPP + Enzyme N6-(lipoyl)lysine <=> [Dihydrolipoyllysine-residue succinyltransferase] S-succinyldihydrolipoyllysine + Thiamin diphosphate (R03316, EC 1.2.4.2). Catalysed by multifunctional 2-oxoglutarate metabolism enzyme: odhA. Alternatively: 2-Oxoglutarate + Enzyme N6-(lipoyl)lysine <=> [Dihydrolipoyllysine-residue succinyltransferase] S-succinyldihydrolipoyllysine + CO2 (R01700, EC 1.2.4.2). Catalysed by multifunctional 2-oxoglutarate metabolism enzyme: odhA.
5. [Dihydrolipoyllysine-residue succinyltransferase] S-succinyldihydrolipoyllysine => Succinyl-CoA + Enzyme N6-(dihydrolipoyl)lysine. Succinyl-CoA + Enzyme N6-(dihydrolipoyl)lysine <=> CoA + [Dihydrolipoyllysine-residue succinyltransferase] S-succinyldihydrolipoyllysine (R02570, EC 2.3.1.61). Catalysed by 2-oxoglutarate dehydrogenase E2 component (dihydrolipoamide succinyltransferase): RHA1_ro00543; multifunctional 2-oxoglutarate metabolism enzyme: odhA.
6. Enzyme N6-(dihydrolipoyl)lysine <=> Enzyme N6-(lipoyl)lysine. Enzyme N6-(dihydrolipoyl)lysine + NAD+ <=> Enzyme N6-(lipoyl)lysine + NADH + H+ (R07618, EC 1.8.1.4). Catalysed by dihydrolipoyl dehydrogenase: dldH1 (RHA1_ro02140), dldH2 (RHA1_ro02927), dldH3 (RHA1_ro03318), dldH4 (RHA1_ro03377), lpdA (RHA1_ro11024).
Alternative to steps 4-5: 2-Oxoglutarate <=> Succinyl-CoA. 2 Reduced ferredoxin + Succinyl-CoA + CO2 + 2 H+ <=> 2 Oxidized ferredoxin + 2-Oxoglutarate + CoA (R01197, EC 1.2.7.11, 1.2.7.3). Catalysed by 2-oxoglutarate/2-oxoacid ferredoxin oxidoreductase subunit alpha: RHA1_ro02390; 2-oxoglutarate/2-oxoacid ferredoxin oxidoreductase subunit beta: RHA1_ro02389.
7. Succinyl-CoA <=> Succinate. ATP + Succinate + CoA <=> ADP + Orthophosphate + Succinyl-CoA (R00405, EC 6.2.1.5). Catalysed by succinyl-CoA synthetase alpha subunit: sucD (RHA1_ro05574); succinyl-CoA synthetase beta subunit: sucC (RHA1_ro05573). Alternatively: Succinyl-CoA + Acetate <=> Acetyl-CoA + Succinate (R10343, EC 2.8.3.18). Catalysed by succinyl-CoA:acetate CoA-transferase: RHA1_ro03558, RHA1_ro10175.
8. Succinate <=> Fumarate. Quinone + Succinate <=> Hydroquinone + Fumarate (R02164, EC 1.3.5.1). Catalysed by succinate dehydrogenase flavoprotein subunit: sdhA1 (RHA1_ro01049), sdhA2 (RHA1_ro06246), RHA1_ro08827; succinate dehydrogenase iron-sulfur subunit: sdhB1 (RHA1_ro01048), sdhB2 (RHA1_ro06245), RHA1_ro08268, sdhB3 (RHA1_ro08828); succinate dehydrogenase cytochrome b subunit: RHA1_ro06248, sdhC (RHA1_ro08826); succinate dehydrogenase membrane anchor subunit: RHA1_ro06247.
9. Fumarate <=> (S)-Malate. (S)-Malate <=> Fumarate + H2O (R01082, EC 4.2.1.2). Catalysed by fumarate hydratase, class I: RHA1_ro05899; fumarate hydratase, class II: fumC (RHA1_ro05864).
10. (S)-Malate <=> Oxaloacetate. (S)-Malate + NAD+ <=> Oxaloacetate + NADH + H+ (R00342, EC 1.1.1.37). Catalysed by malate dehydrogenase: mdh (RHA1_ro06244). Alternatively: (S)-Malate + Quinone <=> Oxaloacetate + Hydroquinone (R00361, EC 1.1.5.4). Catalysed by malate dehydrogenase (quinone): RHA1_ro06612.

## Catechol meta-cleavage, catechol => acetyl-CoA / 4-methylcatechol => propanoyl-CoA (module M00569, complete in this genome)
1. Catechol <=> 2-Hydroxymuconate semialdehyde. Catechol + Oxygen <=> 2-Hydroxymuconate semialdehyde (R00816, EC 1.13.11.2). Catalysed by catechol 2,3-dioxygenase: RHA1_ro08079.
2. 2-Hydroxymuconate semialdehyde <=> 2-Hydroxymuconate. 2-Hydroxymuconate semialdehyde + NAD+ + H2O <=> 2-Hydroxymuconate + NADH + H+ (R02762, EC 1.2.1.85). Catalysed by aminomuconate-semialdehyde/2-hydroxymuconate-6-semialdehyde dehydrogenase: RHA1_ro03868.
3. 2-Hydroxymuconate <=> gamma-Oxalocrotonate (R03966, EC 5.3.2.6). Catalysed by 4-oxalocrotonate tautomerase: RHA1_ro01020, RHA1_ro03879, RHA1_ro08924.
4. gamma-Oxalocrotonate <=> 2-Hydroxy-2,4-pentadienoate. gamma-Oxalocrotonate <=> 2-Hydroxy-2,4-pentadienoate + CO2 (R02602, EC 4.1.1.77). Catalysed by 2-oxo-3-hexenedioate decarboxylase: RHA1_ro03880.
Alternative to steps 2-4: 2-Hydroxymuconate semialdehyde <=> 2-Hydroxy-2,4-pentadienoate. 2-Hydroxy-2,4-pentadienoate + Formate <=> 2-Hydroxymuconate semialdehyde + H2O (R02604, EC 3.7.1.9). Catalysed by 2-hydroxymuconate-semialdehyde hydrolase: RHA1_ro08081.
5. 2-Hydroxy-2,4-pentadienoate <=> 4-Hydroxy-2-oxopentanoate. 2-Hydroxy-2,4-pentadienoate + H2O <=> 4-Hydroxy-2-oxopentanoate (R02601, EC 4.2.1.80). Catalysed by 2-keto-4-pentenoate hydratase: RHA1_ro00517, RHA1_ro03881, hsaE (RHA1_ro04533), RHA1_ro05799, bphE3 (RHA1_ro08085), bphE4 (RHA1_ro10117).
6. 4-Hydroxy-2-oxopentanoate <=> Pyruvate + Acetaldehyde. Acetaldehyde + Pyruvate <=> 4-Hydroxy-2-oxopentanoate (R00750, EC 4.1.3.39). Catalysed by 4-hydroxy 2-oxovalerate aldolase: RHA1_ro00515, RHA1_ro03867, hsaF (RHA1_ro04535), RHA1_ro05801, bphF3 (RHA1_ro08083), bphF1 (RHA1_ro09019), bphF4 (RHA1_ro10112).
